Vitamin B12 metabolism in Streptococcus cristatus ATCC 51100
Subsystem of AGORA 1.03 Streptococcus cristatus ATCC 51100, a genome-scale metabolic model of Streptococcus cristatus ATCC 51100. It holds 7 reactions and 1 gene.

- ATP + Cobinamide + H+ <=> Adenosyl cobinamide + triphosphate(5-) in the cytosol. Cobinamide adenyltransferase (EC 2.5.1.17), encoded by unknown gene.
- Adenosyl cobinamide + ATP => Adenosyl cobinamide phosphate + ADP + H+ in the cytosol. Adenosyl cobinamide kinase (EC 2.7.1.156), encoded by unknown gene.
- Adenosyl cobinamide phosphate + GTP + H+ => Adenosine-GDP-cobinamide + Diphosphate in the cytosol. Adenosyl cobinamide phosphate guanyltransferase (EC 2.7.7.62), encoded by unknown gene.
- Adenosine-GDP-cobinamide + N1-(alpha-D-ribosyl)-5,6-dimethylbenzimidazole => Adenosylcobalamin + GMP + H+ in the cytosol. Adenosylcobalamin 5-phosphate synthase (EC 2.7.8.26), encoded by unknown gene.
- cobalt-precorrin 8 <=> Cobyrinate in the cytosol. precorrin-8X methylmutase (EC 5.4.99.60), encoded by g.3631.peg.758.
- H+ + Precorrin 8 => Hydrogenobyrinate in the cytosol. precorrin-8X methylmutase (EC 5.4.99.61), encoded by g.3631.peg.758.
- N1-(5-Phospho-alpha-D-ribosyl)-5,6-dimethylbenzimidazole + H2O => phosphate + N1-(alpha-D-ribosyl)-5,6-dimethylbenzimidazole in the cytosol. alpha-ribazole 5-phosphate phosphatase (EC 3.1.3.73), encoded by unknown gene.